Cardiolipin Biosynthesis CL(i-12:0/a-25:0/a-15:0/i-15:0)[rac] (SMP0426055)

Organism: Mus musculus
Category: Metabolite Pathway / Metabolic

Summary
Cardiolipin (CL) is an important component of the inner mitochondrial membrane where it constitutes about 20% of the total lipid composition. It is essential for the optimal function of numerous enzymes that are involved in mitochondrial energy metabolism (Wikipedia). Cardiolipin biosynthesis occurs mainly in the mitochondria, but there also exists an alternative synthesis route for CDP-diacylglycerol that takes place in the endoplasmic reticulum. This second route may supplement this pathway. All membrane-localized enzymes are coloured dark green in the image. First, dihydroxyacetone phosphate (or glycerone phosphate) from glycolysis is used by the cytosolic enzyme glycerol-3-phosphate dehydrogenase [NAD(+)] to synthesize sn-glycerol 3-phosphate. Second, the mitochondrial outer membrane enzyme glycerol-3-phosphate acyltransferase esterifies an acyl-group to the sn-1 position of sn-glycerol 3-phosphate to form 1-acyl-sn-glycerol 3-phosphate (lysophosphatidic acid or LPA). Third, the enzyme 1-acyl-sn-glycerol-3-phosphate acyltransferase converts LPA into phosphatidic acid (PA or 1,2-diacyl-sn-glycerol 3-phosphate) by esterifying an acyl-group to the sn-2 position of the glycerol backbone. PA is then transferred to the inner mitochondrial membrane to continue cardiolipin synthesis. Fourth, magnesium-dependent phosphatidate cytidylyltransferase catalyzes the conversion of PA into CDP-diacylglycerol. Fifth, CDP-diacylglycerol--glycerol-3-phosphate 3-phosphatidyltransferase synthesizes phosphatidylglycerophosphate (PGP). Sixth, phosphatidylglycerophosphatase and protein-tyrosine phosphatase dephosphorylates PGP to form phosphatidylglycerol (PG). Last, cardiolipin synthase catalyzes the synthesis of cardiolipin by transferring a phosphatidyl group from a second CDP-diacylglycerol to PG. It requires a divalent metal cation cofactor.

References
PMID 3027100, PMID 3755721, PMID 3015943, PMID 1721057, PMID 16682971, PMID 16141072